A KEGG organism pathway
Organism: Abyssicoccus albus (Prokaryotes > Bacteria > Bacilli > Abyssicoccus)
Genes are placed on KEGG's reference pathway by orthology. The organism may not use every step.

## Reaction sequence 1
Step 1: beta-D-Glucose 6-phosphate <=> D-Glucono-1,5-lactone 6-phosphate. beta-D-Glucose 6-phosphate + NADP+ <=> D-Glucono-1,5-lactone 6-phosphate + NADPH + H+ (R02736, EC 1.1.1.363, 1.1.1.49). Catalysed by glucose-6-phosphate 1-dehydrogenase: BVH56_03915. Alternatively: beta-D-Glucose 6-phosphate + NAD+ <=> D-Glucono-1,5-lactone 6-phosphate + NADH + H+ (R10907, EC 1.1.1.363). Catalysed by glucose-6-phosphate 1-dehydrogenase: BVH56_03915.
Step 2: D-Glucono-1,5-lactone 6-phosphate <=> 6-Phospho-D-gluconate. D-Glucono-1,5-lactone 6-phosphate + H2O <=> 6-Phospho-D-gluconate (R02035, EC 3.1.1.31). Catalysed by 6-phosphogluconolactonase: BVH56_01950.
Step 3: 6-Phospho-D-gluconate <=> D-Ribulose 5-phosphate. 6-Phospho-D-gluconate + NADP+ <=> D-Ribulose 5-phosphate + CO2 + NADPH + H+ (R01528, EC 1.1.1.44). Catalysed by 6-phosphogluconate dehydrogenase: BVH56_03905. Alternatively: 6-Phospho-D-gluconate + NAD+ <=> D-Ribulose 5-phosphate + CO2 + NADH + H+ (R10221, EC 1.1.1.343). Catalysed by 6-phosphogluconate dehydrogenase: BVH56_03905.
Step 4: D-Ribulose 5-phosphate <=> D-Xylulose 5-phosphate (R01529, EC 5.1.3.1). Catalysed by ribulose-phosphate 3-epimerase: BVH56_05135.
Step 5: From the product of step 3: D-Ribulose 5-phosphate <=> D-Ribose 5-phosphate. D-Ribose 5-phosphate <=> D-Ribulose 5-phosphate (R01056, EC 5.3.1.6). Catalysed by ribose 5-phosphate isomerase B: BVH56_01375.
Step 6: D-Ribose 5-phosphate + D-Xylulose 5-phosphate <=> Sedoheptulose 7-phosphate + D-Glyceraldehyde 3-phosphate. Sedoheptulose 7-phosphate + D-Glyceraldehyde 3-phosphate <=> D-Ribose 5-phosphate + D-Xylulose 5-phosphate (R01641, EC 2.2.1.1). Catalysed by transketolase: BVH56_04640.
Step 7: Sedoheptulose 7-phosphate + D-Glyceraldehyde 3-phosphate <=> D-Erythrose 4-phosphate + D-Fructose 6-phosphate (R08575, EC 2.2.1.2). Catalysed by transaldolase: BVH56_01325.
Step 8: D-Erythrose 4-phosphate + D-Xylulose 5-phosphate <=> D-Fructose 6-phosphate + D-Glyceraldehyde 3-phosphate. D-Fructose 6-phosphate + D-Glyceraldehyde 3-phosphate <=> D-Erythrose 4-phosphate + D-Xylulose 5-phosphate (R01067, EC 2.2.1.1). Catalysed by transketolase: BVH56_04640.
Step 9: D-Fructose 6-phosphate <=> alpha-D-Glucose 6-phosphate. alpha-D-Glucose 6-phosphate <=> D-Fructose 6-phosphate (R13199, EC 5.3.1.9). Catalysed by glucose-6-phosphate isomerase: BVH56_06570.
Step 10: alpha-D-Glucose 6-phosphate <=> beta-D-Glucose 6-phosphate (R02739, EC 5.3.1.9). Catalysed by glucose-6-phosphate isomerase: BVH56_06570.

## Reaction sequence 2
Step 1: Acetyl-CoA <=> Acetyl phosphate. Acetyl-CoA + Orthophosphate <=> CoA + Acetyl phosphate (R00230, EC 2.3.1.8). Catalysed by phosphate acetyltransferase: BVH56_01110.
Step 2: Acetyl phosphate <=> Acetate. ATP + Acetate <=> ADP + Acetyl phosphate (R00315, EC 2.7.2.1). Catalysed by acetate kinase: BVH56_05925.

## Reaction sequence 3 (genes listed for only part of it)
Step 1: CO2 + D-Ribulose 1,5-bisphosphate <=> 3-Phospho-D-glycerate. Reaction R00024. No gene is listed for this step.
Step 2: 3-Phospho-D-glycerate <=> 3-Phospho-D-glyceroyl phosphate. ATP + 3-Phospho-D-glycerate <=> ADP + 3-Phospho-D-glyceroyl phosphate (R01512, EC 2.7.2.3). Catalysed by phosphoglycerate kinase: BVH56_07000.
Step 3: 3-Phospho-D-glyceroyl phosphate <=> D-Glyceraldehyde 3-phosphate. D-Glyceraldehyde 3-phosphate + Orthophosphate + NAD+ <=> 3-Phospho-D-glyceroyl phosphate + NADH + H+ (R01061, EC 1.2.1.12, 1.2.1.59). Catalysed by glyceraldehyde 3-phosphate dehydrogenase (phosphorylating): BVH56_07005; glyceraldehyde-3-phosphate dehydrogenase (NAD(P)+) (phosphorylating): BVH56_05820. Alternatively: D-Glyceraldehyde 3-phosphate + Orthophosphate + NADP+ <=> 3-Phospho-D-glyceroyl phosphate + NADPH + H+ (R01063, EC 1.2.1.59). Catalysed by glyceraldehyde-3-phosphate dehydrogenase (NAD(P)+) (phosphorylating): BVH56_05820.
Step 4: D-Glyceraldehyde 3-phosphate <=> Glycerone phosphate (R01015, EC 5.3.1.1). Catalysed by triosephosphate isomerase (TIM): BVH56_06995.
Step 5: D-Glyceraldehyde 3-phosphate + Glycerone phosphate <=> D-Fructose 1,6-bisphosphate. D-Fructose 1,6-bisphosphate <=> Glycerone phosphate + D-Glyceraldehyde 3-phosphate (R01068, EC 4.1.2.13). Catalysed by fructose-bisphosphate aldolase, class I: BVH56_01815.
Step 6: D-Fructose 1,6-bisphosphate <=> D-Fructose 6-phosphate. D-Fructose 1,6-bisphosphate + H2O <=> D-Fructose 6-phosphate + Orthophosphate (R00762, EC 3.1.3.11). Catalysed by fructose-1,6-bisphosphatase II: BVH56_01335.
Step 7: D-Fructose 6-phosphate + D-Glyceraldehyde 3-phosphate <=> D-Erythrose 4-phosphate + D-Xylulose 5-phosphate. Reaction R01067 (BVH56_04640), as in step 8 of reaction sequence 1.
Step 8: D-Erythrose 4-phosphate + Glycerone phosphate <=> Sedoheptulose 1,7-bisphosphate. Sedoheptulose 1,7-bisphosphate <=> Glycerone phosphate + D-Erythrose 4-phosphate (R01829, EC 4.1.2.13). Catalysed by fructose-bisphosphate aldolase, class I: BVH56_01815.
Step 9: From the product of step 7: D-Erythrose 4-phosphate + D-Fructose 6-phosphate <=> Sedoheptulose 7-phosphate + D-Glyceraldehyde 3-phosphate. Reaction R08575 (BVH56_01325), as in step 7 of reaction sequence 1.
Step 10: From the product of step 8: Sedoheptulose 1,7-bisphosphate <=> Sedoheptulose 7-phosphate. Reaction R01845. No gene is listed for this step.
Step 11: Sedoheptulose 7-phosphate + D-Glyceraldehyde 3-phosphate <=> D-Ribose 5-phosphate + D-Xylulose 5-phosphate. Reaction R01641 (BVH56_04640), as in step 6 of reaction sequence 1.
Step 12: D-Ribose 5-phosphate <=> D-Ribulose 5-phosphate. Reaction R01056 (BVH56_01375), as in step 5 of reaction sequence 1.
Step 13: From the product of step 11: D-Xylulose 5-phosphate <=> D-Ribulose 5-phosphate. Reaction R01529 (BVH56_05135), as in step 4 of reaction sequence 1.
Step 14: D-Ribulose 5-phosphate <=> D-Ribulose 1,5-bisphosphate. Reaction R01523. No gene is listed for this step.

## Reaction sequence 4 (genes listed for only part of it)
Step 1: Acetyl-CoA <=> Pyruvate. 2 Reduced ferredoxin + Acetyl-CoA + CO2 + 2 H+ <=> 2 Oxidized ferredoxin + Pyruvate + CoA (R01196, EC 1.2.7.11). Catalysed by 2-oxoglutarate/2-oxoacid ferredoxin oxidoreductase subunit alpha: BVH56_04800; 2-oxoglutarate/2-oxoacid ferredoxin oxidoreductase subunit beta: BVH56_04795.
Step 2: Pyruvate <=> Phosphoenolpyruvate. Reaction R00199 or R00206. No gene is listed for this step.
Step 3: Phosphoenolpyruvate <=> Oxaloacetate. Reaction R00345. No gene is listed for this step.
Step 4: Oxaloacetate <=> (S)-Malate. Reaction R00342. No gene is listed for this step.
Step 5: (S)-Malate <=> Fumarate. (S)-Malate <=> Fumarate + H2O (R01082, EC 4.2.1.2). Catalysed by fumarate hydratase, class II: BVH56_02375.
Step 6: Fumarate <=> Succinate. Quinone + Succinate <=> Hydroquinone + Fumarate (R02164, EC 1.3.5.1). Catalysed by succinate dehydrogenase flavoprotein subunit: BVH56_05710; succinate dehydrogenase iron-sulfur subunit: BVH56_05705; succinate dehydrogenase cytochrome b subunit: BVH56_05715.
Step 7: Succinate <=> Succinyl-CoA. ATP + Succinate + CoA <=> ADP + Orthophosphate + Succinyl-CoA (R00405, EC 6.2.1.5). Catalysed by succinyl-CoA synthetase alpha subunit: BVH56_04990; succinyl-CoA synthetase beta subunit: BVH56_04995.
Step 8: Succinyl-CoA <=> 2-Oxoglutarate. 2 Reduced ferredoxin + Succinyl-CoA + CO2 + 2 H+ <=> 2 Oxidized ferredoxin + 2-Oxoglutarate + CoA (R01197, EC 1.2.7.11, 1.2.7.3). Catalysed by 2-oxoglutarate/2-oxoacid ferredoxin oxidoreductase subunit alpha: BVH56_04800; 2-oxoglutarate/2-oxoacid ferredoxin oxidoreductase subunit beta: BVH56_04795.
Step 9: 2-Oxoglutarate <=> Isocitrate. Isocitrate + NADP+ <=> 2-Oxoglutarate + CO2 + NADPH + H+ (R00267, EC 1.1.1.42). Catalysed by isocitrate dehydrogenase: BVH56_05850.
Step 10: Isocitrate <=> cis-Aconitate. Isocitrate <=> cis-Aconitate + H2O (R01900, EC 4.2.1.3). Catalysed by aconitate hydratase A / 2-methylisocitrate dehydratase: BVH56_04550.
Step 11: cis-Aconitate <=> Citrate. Citrate <=> cis-Aconitate + H2O (R01325, EC 4.2.1.3). Catalysed by aconitate hydratase A / 2-methylisocitrate dehydratase: BVH56_04550.
Step 12: Citrate <=> (3S)-Citryl-CoA. Reaction R01322. No gene is listed for this step.
Step 13: (3S)-Citryl-CoA <=> Oxaloacetate + Acetyl-CoA. Reaction R00354. No gene is listed for this step.

## Reaction sequence 5 (genes listed for only part of it)
Step 1: Nitrate <=> Nitrite. Nitrite + Acceptor + H2O <=> Nitrate + Reduced acceptor (R00798, EC 1.7.99.-). Catalysed by nitrate reductase / nitrite oxidoreductase, alpha subunit: BVH56_08145; nitrate reductase / nitrite oxidoreductase, beta subunit: BVH56_08140; nitrate reductase gamma subunit: BVH56_08130. Alternatively: Nitrate + Hydroquinone <=> Nitrite + Quinone + H2O (R09497, EC 1.7.5.1). Catalysed by nitrate reductase / nitrite oxidoreductase, alpha subunit: BVH56_08145; nitrate reductase / nitrite oxidoreductase, beta subunit: BVH56_08140; nitrate reductase gamma subunit: BVH56_08130.
Step 2: Nitrite <=> Ammonia. Reaction R00787 or R05712. No gene is listed for this step.

## Further reactions
Acetyl-CoA <=> Malonyl-CoA. ATP + Acetyl-CoA + HCO3- <=> ADP + Orthophosphate + Malonyl-CoA (R00742, EC 6.4.1.2). Catalysed by acetyl-CoA carboxylase, biotin carboxylase subunit: BVH56_01550, BVH56_03825; acetyl-CoA carboxylase carboxyl transferase subunit alpha: BVH56_05875; acetyl-CoA carboxylase carboxyl transferase subunit beta: BVH56_05880; acetyl-CoA carboxylase biotin carboxyl carrier protein: BVH56_01545, BVH56_03820.
Catechol <=> 2-Hydroxymuconate semialdehyde. Catechol + Oxygen <=> 2-Hydroxymuconate semialdehyde (R00816, EC 1.13.11.2). Catalysed by catechol 2,3-dioxygenase: BVH56_01740, BVH56_07755.
4-Methylcatechol <=> 2-Hydroxy-5-methyl-cis,cis-muconic semialdehyde. 4-Methylcatechol + Oxygen <=> 2-Hydroxy-5-methyl-cis,cis-muconic semialdehyde (R05295, EC 1.13.11.2). Catalysed by catechol 2,3-dioxygenase: BVH56_01740, BVH56_07755.
Oxaloacetate + Acetyl-CoA <=> Citrate. Citrate + CoA <=> Acetyl-CoA + H2O + Oxaloacetate (R00351, EC 2.3.3.5). Catalysed by 2-methylcitrate synthase: BVH56_05855.
Isocitrate <=> Oxalosuccinate. Isocitrate + NADP+ <=> Oxalosuccinate + NADPH + H+ (R01899, EC 1.1.1.42). Catalysed by isocitrate dehydrogenase: BVH56_05850.
Oxalosuccinate <=> 2-Oxoglutarate. Oxalosuccinate <=> 2-Oxoglutarate + CO2 (R00268, EC 1.1.1.42). Catalysed by isocitrate dehydrogenase: BVH56_05850.
Glycine <=> L-Serine. 5,10-Methylenetetrahydrofolate + Glycine + H2O <=> Tetrahydrofolate + L-Serine (R00945, EC 2.1.2.1). Catalysed by glycine hydroxymethyltransferase: BVH56_01385.
Hydroxypyruvate <=> D-Glycerate. D-Glycerate + NAD+ <=> Hydroxypyruvate + NADH + H+ (R01388, EC 1.1.1.26). Catalysed by glyoxylate reductase: BVH56_06710.
2-Phospho-D-glycerate <=> Phosphoenolpyruvate. 2-Phospho-D-glycerate <=> Phosphoenolpyruvate + H2O (R00658, EC 4.2.1.11). Catalysed by enolase 1/2/3: BVH56_06985.
Acetate <=> Acetyl-CoA. ATP + Acetate + CoA <=> AMP + Diphosphate + Acetyl-CoA (R00235, EC 6.2.1.1). Catalysed by acetyl-CoA synthetase: BVH56_03035.
10-Formyltetrahydrofolate <=> 5,10-Methenyltetrahydrofolate. 5,10-Methenyltetrahydrofolate + H2O <=> 10-Formyltetrahydrofolate + H+ (R01655, EC 3.5.4.9). Catalysed by methylenetetrahydrofolate dehydrogenase (NADP+) / methenyltetrahydrofolate cyclohydrolase: BVH56_02760.
5,10-Methenyltetrahydrofolate <=> 5,10-Methylenetetrahydrofolate. 5,10-Methylenetetrahydrofolate + NADP+ <=> 5,10-Methenyltetrahydrofolate + NADPH (R01220, EC 1.5.1.5). Catalysed by methylenetetrahydrofolate dehydrogenase (NADP+) / methenyltetrahydrofolate cyclohydrolase: BVH56_02760.
D-Fructose 6-phosphate <=> D-Fructose 1,6-bisphosphate. ATP + D-Fructose 6-phosphate <=> ADP + D-Fructose 1,6-bisphosphate (R00756, EC 2.7.1.11). Catalysed by 6-phosphofructokinase 1: BVH56_05870.
Oxaloacetate <=> Phosphoenolpyruvate. ATP + Oxaloacetate <=> ADP + Phosphoenolpyruvate + CO2 (R00341, EC 4.1.1.49). Catalysed by phosphoenolpyruvate carboxykinase (ATP): BVH56_06190.
(Z)-But-2-ene-1,2,3-tricarboxylate <=> (2S,3R)-3-Hydroxybutane-1,2,3-tricarboxylate. (2S,3R)-3-Hydroxybutane-1,2,3-tricarboxylate <=> (Z)-But-2-ene-1,2,3-tricarboxylate + H2O (R04425, EC 4.2.1.99). Catalysed by aconitate hydratase A / 2-methylisocitrate dehydratase: BVH56_04550.
(S)-Malate <=> Oxaloacetate. (S)-Malate + Quinone <=> Oxaloacetate + Hydroquinone (R00361, EC 1.1.5.4). Catalysed by malate dehydrogenase (quinone): BVH56_00330, BVH56_03575.
Acetaldehyde <=> Acetate. Acetaldehyde + NAD+ + H2O <=> Acetate + NADH + H+ (R00710, EC 1.2.1.3). Catalysed by aldehyde dehydrogenase (NAD+): BVH56_00400, BVH56_01200, BVH56_03055.
Glycolate <=> Glyoxylate. Glycolate + NAD+ <=> Glyoxylate + NADH + H+ (R00717, EC 1.1.1.26). Catalysed by glyoxylate reductase: BVH56_06710.
Pyruvate <=> Phosphoenolpyruvate. ATP + Pyruvate <=> ADP + Phosphoenolpyruvate (R00200, EC 2.7.1.40). Catalysed by pyruvate kinase: BVH56_05865.
Pyruvate <=> Acetyl-CoA. Pyruvate + CoA + NAD+ <=> Acetyl-CoA + CO2 + NADH + H+ (R00209, EC 1.2.1.104). Catalysed by pyruvate dehydrogenase E1 component subunit alpha: BVH56_02890; pyruvate dehydrogenase E1 component subunit beta: BVH56_02895; dihydrolipoyl dehydrogenase: BVH56_02905; pyruvate dehydrogenase E2 component (dihydrolipoyllysine-residue acetyltransferase): BVH56_02900.
L-Glutamate <=> 2-Oxoglutarate. L-Glutamate + NAD+ + H2O <=> 2-Oxoglutarate + Ammonia + NADH + H+ (R00243, EC 1.4.1.2). Catalysed by glutamate dehydrogenase: BVH56_06575.
2-Oxoglutarate <=> Succinyl-CoA. 2-Oxoglutarate + CoA + NAD+ <=> Succinyl-CoA + CO2 + NADH + H+ (R08549, EC 1.2.1.105). Catalysed by 2-oxoglutarate dehydrogenase E1 component: BVH56_04385; dihydrolipoyl dehydrogenase: BVH56_02905; 2-oxoglutarate dehydrogenase E2 component (dihydrolipoamide succinyltransferase): BVH56_04390.
L-Glutamyl-tRNA(Glu) <=> (S)-4-Amino-5-oxopentanoate. L-Glutamyl-tRNA(Glu) + NADPH + H+ <=> (S)-4-Amino-5-oxopentanoate + tRNA(Glu) + NADP+ (R04109, EC 1.2.1.70). Catalysed by glutamyl-tRNA reductase: BVH56_05415.
(S)-4-Amino-5-oxopentanoate <=> 5-Aminolevulinate. 5-Aminolevulinate <=> (S)-4-Amino-5-oxopentanoate (R02272, EC 5.4.3.8). Catalysed by glutamate-1-semialdehyde 2,1-aminomutase: BVH56_02205, BVH56_05390.
5-Aminolevulinate <=> Porphobilinogen. 2 5-Aminolevulinate <=> Porphobilinogen + 2 H2O (R00036, EC 4.2.1.24). Catalysed by porphobilinogen synthase: BVH56_05395.
Porphobilinogen <=> Hydroxymethylbilane. 4 Porphobilinogen + H2O <=> Hydroxymethylbilane + 4 Ammonia (R00084, EC 2.5.1.61). Catalysed by hydroxymethylbilane synthase: BVH56_05405.
Hydroxymethylbilane <=> Uroporphyrinogen III. Hydroxymethylbilane <=> Uroporphyrinogen III + H2O (R03165, EC 4.2.1.75). Catalysed by uroporphyrinogen-III synthase: BVH56_05400.
Glycerone phosphate <=> Methylglyoxal. Glycerone phosphate <=> Methylglyoxal + Orthophosphate (R01016, EC 4.2.3.3). Catalysed by methylglyoxal synthase: BVH56_04135.
D-Ribose 5-phosphate <=> 5-Phospho-alpha-D-ribose 1-diphosphate. ATP + D-Ribose 5-phosphate <=> AMP + 5-Phospho-alpha-D-ribose 1-diphosphate (R01049, EC 2.7.6.1). Catalysed by ribose-phosphate pyrophosphokinase: BVH56_08490.
L-Serine <=> O-Acetyl-L-serine. L-Serine + Acetyl-CoA <=> O-Acetyl-L-serine + CoA (R00586, EC 2.3.1.30). Catalysed by serine O-acetyltransferase: BVH56_08020.
Hydrogen sulfide + O-Acetyl-L-serine <=> Acetate + L-Cysteine. O-Acetyl-L-serine + Hydrogen sulfide <=> L-Cysteine + Acetate (R00897, EC 2.5.1.47). Catalysed by cysteine synthase: BVH56_08425.
L-Serine <=> 5,10-Methylenetetrahydromethanopterin. L-Serine + 5,6,7,8-Tetrahydromethanopterin <=> 5,10-Methylenetetrahydromethanopterin + Glycine + H2O (R09099, EC 2.1.2.1). Catalysed by glycine hydroxymethyltransferase: BVH56_01385.
2-Phospho-D-glycerate <=> 3-Phospho-D-glycerate (R01518, EC 5.4.2.11, 5.4.2.12). Catalysed by 2,3-bisphosphoglycerate-dependent phosphoglycerate mutase: BVH56_07695; 2,3-bisphosphoglycerate-independent phosphoglycerate mutase: BVH56_06990.
alpha-D-Glucose 6-phosphate <=> beta-D-Fructose 6-phosphate (R02740, EC 5.3.1.9). Catalysed by glucose-6-phosphate isomerase: BVH56_06570.
2,3-Dihydroxytoluene <=> 2-Hydroxy-6-keto-2,4-heptadienoate. 2,3-Dihydroxytoluene + Oxygen <=> 2-Hydroxy-6-keto-2,4-heptadienoate (R04089, EC 1.13.11.2). Catalysed by catechol 2,3-dioxygenase: BVH56_01740, BVH56_07755.
Ammonia <=> L-Glutamine. ATP + L-Glutamate + Ammonia <=> ADP + Orthophosphate + L-Glutamine (R00253, EC 6.3.1.2). Catalysed by glutamine synthetase: BVH56_04700.
3'-Phosphoadenylyl sulfate <=> Adenylyl sulfate. 3'-Phosphoadenylyl sulfate + H2O <=> Adenylyl sulfate + Orthophosphate (R00508, EC 3.1.3.7). Catalysed by bifunctional oligoribonuclease and PAP phosphatase NrnA: BVH56_05895.
Thiosulfate <=> Sulfite. Thiosulfate + Cyanide ion <=> Sulfite + Thiocyanate (R01931, EC 2.8.1.1). Catalysed by thiosulfate/3-mercaptopyruvate sulfurtransferase: BVH56_04250.
D-Glucose 1-phosphate <=> UDP-glucose. UTP + D-Glucose 1-phosphate <=> Diphosphate + UDP-glucose (R00289, EC 2.7.7.9). Catalysed by UTP--glucose-1-phosphate uridylyltransferase: BVH56_06340.
D-Fructose 1-phosphate <=> Glycerone phosphate. D-Fructose 1-phosphate <=> Glycerone phosphate + D-Glyceraldehyde (R02568, EC 4.1.2.13). Catalysed by fructose-bisphosphate aldolase, class I: BVH56_01815.
beta-D-Glucose <=> beta-D-Glucose 6-phosphate. ATP + beta-D-Glucose <=> ADP + beta-D-Glucose 6-phosphate (R01600, EC 2.7.1.2). Catalysed by glucokinase: BVH56_03715.
alpha-D-Glucose <=> alpha-D-Glucose 6-phosphate. ATP + alpha-D-Glucose <=> ADP + alpha-D-Glucose 6-phosphate (R01786, EC 2.7.1.2). Catalysed by glucokinase: BVH56_03715.
D-Glucose 1-phosphate <=> alpha-D-Glucose 6-phosphate (R00959, EC 5.4.2.2). Catalysed by phosphoglucomutase: BVH56_06645.
Benzoyl phosphate <=> Benzoate. Benzoyl phosphate + H2O <=> Benzoate + Orthophosphate (R01421, EC 3.6.1.7). Catalysed by acylphosphatase: BVH56_04430.
Pyridoxamine <=> Pyridoxal. Pyridoxamine + H2O + Oxygen <=> Pyridoxal + Ammonia + Hydrogen peroxide (R01710, EC 1.4.3.5). Catalysed by pyridoxamine 5'-phosphate oxidase: BVH56_00240.
Pyridoxine <=> Pyridoxal. Pyridoxine + Oxygen <=> Pyridoxal + Hydrogen peroxide (R01711, EC 1.4.3.5). Catalysed by pyridoxamine 5'-phosphate oxidase: BVH56_00240.
(S)-Lactate <=> Pyruvate. (S)-Lactate + NAD+ <=> Pyruvate + NADH + H+ (R00703, EC 1.1.1.27). Catalysed by L-lactate dehydrogenase: BVH56_01090.
N-Succinyl-LL-2,6-diaminoheptanedioate <=> LL-2,6-Diaminoheptanedioate. N-Succinyl-LL-2,6-diaminoheptanedioate + H2O <=> Succinate + LL-2,6-Diaminoheptanedioate (R02734, EC 3.5.1.18). Catalysed by succinyl-diaminopimelate desuccinylase: BVH56_06060.
D-Fructose <=> D-Fructose 1-phosphate. Protein N(pi)-phospho-L-histidine + D-Fructose <=> Protein histidine + D-Fructose 1-phosphate (R03232, EC 2.7.1.202). Catalysed by fructose PTS system EIIBC or EIIC component: BVH56_01870.
D-Allose 6-phosphate <=> D-Allulose 6-phosphate (R09030, EC 5.3.1.6). Catalysed by ribose 5-phosphate isomerase B: BVH56_01375.
3-Sulfocatechol <=> 2-Hydroxymuconate. 3-Sulfocatechol + Oxygen + H2O <=> 2-Hydroxymuconate + Sulfite (R07795, EC 1.13.11.2). Catalysed by catechol 2,3-dioxygenase: BVH56_01740, BVH56_07755.
Chloroacetaldehyde <=> Chloroacetic acid. Chloroacetaldehyde + NAD+ + H2O <=> Chloroacetic acid + NADH + H+ (R05286, EC 1.2.1.3). Catalysed by aldehyde dehydrogenase (NAD+): BVH56_00400, BVH56_01200, BVH56_03055.
Chloroacetic acid <=> Glycolate. Chloroacetic acid + H2O <=> Glycolate + Hydrochloric acid (R05287, EC 3.8.1.2). Catalysed by 2-haloacid dehalogenase: BVH56_01045.
trans-3-Chloroallyl aldehyde <=> trans-3-Chloroacrylic acid. trans-3-Chloroallyl aldehyde + H2O <=> trans-3-Chloroacrylic acid + 2 H+ (R05237, EC 1.2.1.3). Catalysed by aldehyde dehydrogenase (NAD+): BVH56_00400, BVH56_01200, BVH56_03055.
cis-3-Chloroallyl aldehyde <=> cis-3-Chloroacrylic acid. cis-3-Chloroallyl aldehyde + H2O <=> cis-3-Chloroacrylic acid + 2 H+ (R05238, EC 1.2.1.3). Catalysed by aldehyde dehydrogenase (NAD+): BVH56_00400, BVH56_01200, BVH56_03055.
3-Vinylcatechol <=> 2-Hydroxy-6-oxoocta-2,4,7-trienoate. 3-Vinylcatechol + Oxygen <=> 2-Hydroxy-6-oxoocta-2,4,7-trienoate (R05404, EC 1.13.11.2). Catalysed by catechol 2,3-dioxygenase: BVH56_01740, BVH56_07755.
4-Chlorocatechol <=> 5-Chloro-2-hydroxymuconic semialdehyde. 4-Chlorocatechol + Oxygen <=> 5-Chloro-2-hydroxymuconic semialdehyde (R05406, EC 1.13.11.2). Catalysed by catechol 2,3-dioxygenase: BVH56_01740, BVH56_07755.

The pathway described above: Microbial metabolism in diverse environments - Abyssicoccus albus
KEGG pathway sbac01120
Class: Pathway map

## Modules complete in this genome
Pentose phosphate pathway (Pentose phosphate cycle) (M00004)
Pentose phosphate pathway, oxidative phase, glucose-6P => ribulose-5P (M00006)
Pentose phosphate pathway, non-oxidative phase, fructose-6P => ribose-5P (M00007)
Phosphate acetyltransferase-acetate kinase pathway, acetyl-CoA => acetate (M00579)
